ecModel_batch (SysBioChalmers/EnzymeConstrained_humanModels): Fatty acid activation (endoplasmic reticular) (part 3 of 7)
Organism: Homo sapiens
1094 reactions and 11 genes.

reaction | equation | compartment | EC | gene rule | PMID
HMR_2962_REVNo4: (reversible) (No4) | 0.00023148 prot_Q5FVE4 [extracellular] + pmet_HMR_2962_REV [endoplasmic reticulum] → (13Z)-octadecenoic acid [endoplasmic reticulum] + ATP [endoplasmic reticulum] + CoA [endoplasmic reticulum] | several | - | ACSBG2 | -
HMR_2962_REVNo5: (reversible) (No5) | 0.00023148 prot_O14975 [extracellular] + pmet_HMR_2962_REV [endoplasmic reticulum] → (13Z)-octadecenoic acid [endoplasmic reticulum] + ATP [endoplasmic reticulum] + CoA [endoplasmic reticulum] | several | - | SLC27A2 | -
HMR_2962_REVNo6: (reversible) (No6) | 0.00023148 prot_P33121 [extracellular] + pmet_HMR_2962_REV [endoplasmic reticulum] → (13Z)-octadecenoic acid [endoplasmic reticulum] + ATP [endoplasmic reticulum] + CoA [endoplasmic reticulum] | several | - | ACSL1 | -
HMR_2962_REVNo7: (reversible) (No7) | 0.00023148 prot_Q9UKU0 [extracellular] + pmet_HMR_2962_REV [endoplasmic reticulum] → (13Z)-octadecenoic acid [endoplasmic reticulum] + ATP [endoplasmic reticulum] + CoA [endoplasmic reticulum] | several | - | ACSL6 | -
HMR_2962_REVNo8: (reversible) (No8) | 0.00023148 prot_Q9ULC5 [extracellular] + pmet_HMR_2962_REV [endoplasmic reticulum] → (13Z)-octadecenoic acid [endoplasmic reticulum] + ATP [endoplasmic reticulum] + CoA [endoplasmic reticulum] | several | - | ACSL5 | -
HMR_2962_REVNo9: (reversible) (No9) | 0.00023148 prot_A0A087WXM9 [extracellular] + pmet_HMR_2962_REV [endoplasmic reticulum] → (13Z)-octadecenoic acid [endoplasmic reticulum] + ATP [endoplasmic reticulum] + CoA [endoplasmic reticulum] | several | - | MEIKIN | -
HMR_2962No2: (No2) | 0.0095785 prot_Q96GR2 [extracellular] + pmet_HMR_2962 [endoplasmic reticulum] → (13Z)-octadecenoyl-CoA [endoplasmic reticulum] + AMP [endoplasmic reticulum] + PPi [endoplasmic reticulum] | several | - | ACSBG1 | -
HMR_2962No3: (No3) | 0.0095785 prot_O95573 [extracellular] + pmet_HMR_2962 [endoplasmic reticulum] → (13Z)-octadecenoyl-CoA [endoplasmic reticulum] + AMP [endoplasmic reticulum] + PPi [endoplasmic reticulum] | several | - | ACSL3 | -
HMR_2962No4: (No4) | 0.0095785 prot_Q5FVE4 [extracellular] + pmet_HMR_2962 [endoplasmic reticulum] → (13Z)-octadecenoyl-CoA [endoplasmic reticulum] + AMP [endoplasmic reticulum] + PPi [endoplasmic reticulum] | several | - | ACSBG2 | -
HMR_2962No5: (No5) | 0.0095785 prot_O14975 [extracellular] + pmet_HMR_2962 [endoplasmic reticulum] → (13Z)-octadecenoyl-CoA [endoplasmic reticulum] + AMP [endoplasmic reticulum] + PPi [endoplasmic reticulum] | several | - | SLC27A2 | -
HMR_2962No6: (No6) | 0.0095785 prot_P33121 [extracellular] + pmet_HMR_2962 [endoplasmic reticulum] → (13Z)-octadecenoyl-CoA [endoplasmic reticulum] + AMP [endoplasmic reticulum] + PPi [endoplasmic reticulum] | several | - | ACSL1 | -
HMR_2962No7: (No7) | 0.0095785 prot_Q9UKU0 [extracellular] + pmet_HMR_2962 [endoplasmic reticulum] → (13Z)-octadecenoyl-CoA [endoplasmic reticulum] + AMP [endoplasmic reticulum] + PPi [endoplasmic reticulum] | several | - | ACSL6 | -
HMR_2962No8: (No8) | 0.0095785 prot_Q9ULC5 [extracellular] + pmet_HMR_2962 [endoplasmic reticulum] → (13Z)-octadecenoyl-CoA [endoplasmic reticulum] + AMP [endoplasmic reticulum] + PPi [endoplasmic reticulum] | several | - | ACSL5 | -
HMR_2962No9: (No9) | 0.0095785 prot_A0A087WXM9 [extracellular] + pmet_HMR_2962 [endoplasmic reticulum] → (13Z)-octadecenoyl-CoA [endoplasmic reticulum] + AMP [endoplasmic reticulum] + PPi [endoplasmic reticulum] | several | - | MEIKIN | -
arm_HMR_2963: (arm) | AMP + cis-vaccenoyl-CoA + PPi → pmet_HMR_2963 | endoplasmic reticulum | - | ACSL4 or ACSBG1 or ACSL3 or ACSBG2 or SLC27A2 or ACSL1 or ACSL6 or ACSL5 or MEIKIN | -
HMR_2963No1: (No1) | 0.00023148 prot_O60488 [extracellular] + pmet_HMR_2963 [endoplasmic reticulum] → ATP [endoplasmic reticulum] + cis-vaccenic acid [endoplasmic reticulum] + CoA [endoplasmic reticulum] | several | - | ACSL4 | -
arm_HMR_2963_REV: (reversible) (arm) | ATP + cis-vaccenic acid + CoA → pmet_HMR_2963_REV | endoplasmic reticulum | - | ACSL4 or ACSBG1 or ACSL3 or ACSBG2 or SLC27A2 or ACSL1 or ACSL6 or ACSL5 or MEIKIN | -
HMR_2963_REVNo1: (reversible) (No1) | 0.0095785 prot_O60488 [extracellular] + pmet_HMR_2963_REV [endoplasmic reticulum] → AMP [endoplasmic reticulum] + cis-vaccenoyl-CoA [endoplasmic reticulum] + PPi [endoplasmic reticulum] | several | - | ACSL4 | -
HMR_2963_REVNo2: (reversible) (No2) | 0.0095785 prot_Q96GR2 [extracellular] + pmet_HMR_2963_REV [endoplasmic reticulum] → AMP [endoplasmic reticulum] + cis-vaccenoyl-CoA [endoplasmic reticulum] + PPi [endoplasmic reticulum] | several | - | ACSBG1 | -
HMR_2963_REVNo3: (reversible) (No3) | 0.0095785 prot_O95573 [extracellular] + pmet_HMR_2963_REV [endoplasmic reticulum] → AMP [endoplasmic reticulum] + cis-vaccenoyl-CoA [endoplasmic reticulum] + PPi [endoplasmic reticulum] | several | - | ACSL3 | -
HMR_2963_REVNo4: (reversible) (No4) | 0.0095785 prot_Q5FVE4 [extracellular] + pmet_HMR_2963_REV [endoplasmic reticulum] → AMP [endoplasmic reticulum] + cis-vaccenoyl-CoA [endoplasmic reticulum] + PPi [endoplasmic reticulum] | several | - | ACSBG2 | -
HMR_2963_REVNo5: (reversible) (No5) | 0.0095785 prot_O14975 [extracellular] + pmet_HMR_2963_REV [endoplasmic reticulum] → AMP [endoplasmic reticulum] + cis-vaccenoyl-CoA [endoplasmic reticulum] + PPi [endoplasmic reticulum] | several | - | SLC27A2 | -
HMR_2963_REVNo6: (reversible) (No6) | 0.0095785 prot_P33121 [extracellular] + pmet_HMR_2963_REV [endoplasmic reticulum] → AMP [endoplasmic reticulum] + cis-vaccenoyl-CoA [endoplasmic reticulum] + PPi [endoplasmic reticulum] | several | - | ACSL1 | -
HMR_2963_REVNo7: (reversible) (No7) | 0.0095785 prot_Q9UKU0 [extracellular] + pmet_HMR_2963_REV [endoplasmic reticulum] → AMP [endoplasmic reticulum] + cis-vaccenoyl-CoA [endoplasmic reticulum] + PPi [endoplasmic reticulum] | several | - | ACSL6 | -
HMR_2963_REVNo8: (reversible) (No8) | 0.0095785 prot_Q9ULC5 [extracellular] + pmet_HMR_2963_REV [endoplasmic reticulum] → AMP [endoplasmic reticulum] + cis-vaccenoyl-CoA [endoplasmic reticulum] + PPi [endoplasmic reticulum] | several | - | ACSL5 | -
HMR_2963_REVNo9: (reversible) (No9) | 0.0095785 prot_A0A087WXM9 [extracellular] + pmet_HMR_2963_REV [endoplasmic reticulum] → AMP [endoplasmic reticulum] + cis-vaccenoyl-CoA [endoplasmic reticulum] + PPi [endoplasmic reticulum] | several | - | MEIKIN | -
HMR_2963No2: (No2) | 0.00023148 prot_Q96GR2 [extracellular] + pmet_HMR_2963 [endoplasmic reticulum] → ATP [endoplasmic reticulum] + cis-vaccenic acid [endoplasmic reticulum] + CoA [endoplasmic reticulum] | several | - | ACSBG1 | -
HMR_2963No3: (No3) | 0.00023148 prot_O95573 [extracellular] + pmet_HMR_2963 [endoplasmic reticulum] → ATP [endoplasmic reticulum] + cis-vaccenic acid [endoplasmic reticulum] + CoA [endoplasmic reticulum] | several | - | ACSL3 | -
HMR_2963No4: (No4) | 0.00023148 prot_Q5FVE4 [extracellular] + pmet_HMR_2963 [endoplasmic reticulum] → ATP [endoplasmic reticulum] + cis-vaccenic acid [endoplasmic reticulum] + CoA [endoplasmic reticulum] | several | - | ACSBG2 | -
HMR_2963No5: (No5) | 0.00023148 prot_O14975 [extracellular] + pmet_HMR_2963 [endoplasmic reticulum] → ATP [endoplasmic reticulum] + cis-vaccenic acid [endoplasmic reticulum] + CoA [endoplasmic reticulum] | several | - | SLC27A2 | -
HMR_2963No6: (No6) | 0.00023148 prot_P33121 [extracellular] + pmet_HMR_2963 [endoplasmic reticulum] → ATP [endoplasmic reticulum] + cis-vaccenic acid [endoplasmic reticulum] + CoA [endoplasmic reticulum] | several | - | ACSL1 | -
HMR_2963No7: (No7) | 0.00023148 prot_Q9UKU0 [extracellular] + pmet_HMR_2963 [endoplasmic reticulum] → ATP [endoplasmic reticulum] + cis-vaccenic acid [endoplasmic reticulum] + CoA [endoplasmic reticulum] | several | - | ACSL6 | -
HMR_2963No8: (No8) | 0.00023148 prot_Q9ULC5 [extracellular] + pmet_HMR_2963 [endoplasmic reticulum] → ATP [endoplasmic reticulum] + cis-vaccenic acid [endoplasmic reticulum] + CoA [endoplasmic reticulum] | several | - | ACSL5 | -
HMR_2963No9: (No9) | 0.00023148 prot_A0A087WXM9 [extracellular] + pmet_HMR_2963 [endoplasmic reticulum] → ATP [endoplasmic reticulum] + cis-vaccenic acid [endoplasmic reticulum] + CoA [endoplasmic reticulum] | several | - | MEIKIN | -
arm_HMR_2964: (arm) | (6Z,9Z)-octadecadienoic acid + ATP + CoA → pmet_HMR_2964 | endoplasmic reticulum | - | ACSL4 or ACSBG1 or ACSL3 or ACSBG2 or SLC27A2 or ACSL1 or ACSL6 or ACSL5 or MEIKIN | -
HMR_2964No1: (No1) | 0.0095785 prot_O60488 [extracellular] + pmet_HMR_2964 [endoplasmic reticulum] → (6Z,9Z)-octadecadienoyl-CoA [endoplasmic reticulum] + AMP [endoplasmic reticulum] + PPi [endoplasmic reticulum] | several | - | ACSL4 | -
arm_HMR_2964_REV: (reversible) (arm) | (6Z,9Z)-octadecadienoyl-CoA + AMP + PPi → pmet_HMR_2964_REV | endoplasmic reticulum | - | ACSL4 or ACSBG1 or ACSL3 or ACSBG2 or SLC27A2 or ACSL1 or ACSL6 or ACSL5 or MEIKIN | -
HMR_2964_REVNo1: (reversible) (No1) | 0.00023148 prot_O60488 [extracellular] + pmet_HMR_2964_REV [endoplasmic reticulum] → (6Z,9Z)-octadecadienoic acid [endoplasmic reticulum] + ATP [endoplasmic reticulum] + CoA [endoplasmic reticulum] | several | - | ACSL4 | -
HMR_2964_REVNo2: (reversible) (No2) | 0.00023148 prot_Q96GR2 [extracellular] + pmet_HMR_2964_REV [endoplasmic reticulum] → (6Z,9Z)-octadecadienoic acid [endoplasmic reticulum] + ATP [endoplasmic reticulum] + CoA [endoplasmic reticulum] | several | - | ACSBG1 | -
HMR_2964_REVNo3: (reversible) (No3) | 0.00023148 prot_O95573 [extracellular] + pmet_HMR_2964_REV [endoplasmic reticulum] → (6Z,9Z)-octadecadienoic acid [endoplasmic reticulum] + ATP [endoplasmic reticulum] + CoA [endoplasmic reticulum] | several | - | ACSL3 | -
HMR_2964_REVNo4: (reversible) (No4) | 0.00023148 prot_Q5FVE4 [extracellular] + pmet_HMR_2964_REV [endoplasmic reticulum] → (6Z,9Z)-octadecadienoic acid [endoplasmic reticulum] + ATP [endoplasmic reticulum] + CoA [endoplasmic reticulum] | several | - | ACSBG2 | -
HMR_2964_REVNo5: (reversible) (No5) | 0.00023148 prot_O14975 [extracellular] + pmet_HMR_2964_REV [endoplasmic reticulum] → (6Z,9Z)-octadecadienoic acid [endoplasmic reticulum] + ATP [endoplasmic reticulum] + CoA [endoplasmic reticulum] | several | - | SLC27A2 | -
HMR_2964_REVNo6: (reversible) (No6) | 0.00023148 prot_P33121 [extracellular] + pmet_HMR_2964_REV [endoplasmic reticulum] → (6Z,9Z)-octadecadienoic acid [endoplasmic reticulum] + ATP [endoplasmic reticulum] + CoA [endoplasmic reticulum] | several | - | ACSL1 | -
HMR_2964_REVNo7: (reversible) (No7) | 0.00023148 prot_Q9UKU0 [extracellular] + pmet_HMR_2964_REV [endoplasmic reticulum] → (6Z,9Z)-octadecadienoic acid [endoplasmic reticulum] + ATP [endoplasmic reticulum] + CoA [endoplasmic reticulum] | several | - | ACSL6 | -
HMR_2964_REVNo8: (reversible) (No8) | 0.00023148 prot_Q9ULC5 [extracellular] + pmet_HMR_2964_REV [endoplasmic reticulum] → (6Z,9Z)-octadecadienoic acid [endoplasmic reticulum] + ATP [endoplasmic reticulum] + CoA [endoplasmic reticulum] | several | - | ACSL5 | -
HMR_2964_REVNo9: (reversible) (No9) | 0.00023148 prot_A0A087WXM9 [extracellular] + pmet_HMR_2964_REV [endoplasmic reticulum] → (6Z,9Z)-octadecadienoic acid [endoplasmic reticulum] + ATP [endoplasmic reticulum] + CoA [endoplasmic reticulum] | several | - | MEIKIN | -
HMR_2964No2: (No2) | 0.0095785 prot_Q96GR2 [extracellular] + pmet_HMR_2964 [endoplasmic reticulum] → (6Z,9Z)-octadecadienoyl-CoA [endoplasmic reticulum] + AMP [endoplasmic reticulum] + PPi [endoplasmic reticulum] | several | - | ACSBG1 | -
HMR_2964No3: (No3) | 0.0095785 prot_O95573 [extracellular] + pmet_HMR_2964 [endoplasmic reticulum] → (6Z,9Z)-octadecadienoyl-CoA [endoplasmic reticulum] + AMP [endoplasmic reticulum] + PPi [endoplasmic reticulum] | several | - | ACSL3 | -
HMR_2964No4: (No4) | 0.0095785 prot_Q5FVE4 [extracellular] + pmet_HMR_2964 [endoplasmic reticulum] → (6Z,9Z)-octadecadienoyl-CoA [endoplasmic reticulum] + AMP [endoplasmic reticulum] + PPi [endoplasmic reticulum] | several | - | ACSBG2 | -
HMR_2964No5: (No5) | 0.0095785 prot_O14975 [extracellular] + pmet_HMR_2964 [endoplasmic reticulum] → (6Z,9Z)-octadecadienoyl-CoA [endoplasmic reticulum] + AMP [endoplasmic reticulum] + PPi [endoplasmic reticulum] | several | - | SLC27A2 | -
HMR_2964No6: (No6) | 0.0095785 prot_P33121 [extracellular] + pmet_HMR_2964 [endoplasmic reticulum] → (6Z,9Z)-octadecadienoyl-CoA [endoplasmic reticulum] + AMP [endoplasmic reticulum] + PPi [endoplasmic reticulum] | several | - | ACSL1 | -
HMR_2964No7: (No7) | 0.0095785 prot_Q9UKU0 [extracellular] + pmet_HMR_2964 [endoplasmic reticulum] → (6Z,9Z)-octadecadienoyl-CoA [endoplasmic reticulum] + AMP [endoplasmic reticulum] + PPi [endoplasmic reticulum] | several | - | ACSL6 | -
HMR_2964No8: (No8) | 0.0095785 prot_Q9ULC5 [extracellular] + pmet_HMR_2964 [endoplasmic reticulum] → (6Z,9Z)-octadecadienoyl-CoA [endoplasmic reticulum] + AMP [endoplasmic reticulum] + PPi [endoplasmic reticulum] | several | - | ACSL5 | -
HMR_2964No9: (No9) | 0.0095785 prot_A0A087WXM9 [extracellular] + pmet_HMR_2964 [endoplasmic reticulum] → (6Z,9Z)-octadecadienoyl-CoA [endoplasmic reticulum] + AMP [endoplasmic reticulum] + PPi [endoplasmic reticulum] | several | - | MEIKIN | -
arm_HMR_2965: (arm) | AMP + nonadecanoyl-CoA + PPi → pmet_HMR_2965 | endoplasmic reticulum | - | ACSL4 or ACSBG1 or ACSL3 or ACSBG2 or SLC27A2 or ACSL1 or ACSL6 or ACSL5 or MEIKIN | -
HMR_2965No1: (No1) | 0.00023148 prot_O60488 [extracellular] + pmet_HMR_2965 [endoplasmic reticulum] → ATP [endoplasmic reticulum] + CoA [endoplasmic reticulum] + nonadecylic acid [endoplasmic reticulum] | several | - | ACSL4 | -
arm_HMR_2965_REV: (reversible) (arm) | ATP + CoA + nonadecylic acid → pmet_HMR_2965_REV | endoplasmic reticulum | - | ACSL4 or ACSBG1 or ACSL3 or ACSBG2 or SLC27A2 or ACSL1 or ACSL6 or ACSL5 or MEIKIN | -
HMR_2965_REVNo1: (reversible) (No1) | 0.0095785 prot_O60488 [extracellular] + pmet_HMR_2965_REV [endoplasmic reticulum] → AMP [endoplasmic reticulum] + nonadecanoyl-CoA [endoplasmic reticulum] + PPi [endoplasmic reticulum] | several | - | ACSL4 | -
HMR_2965_REVNo2: (reversible) (No2) | 0.0095785 prot_Q96GR2 [extracellular] + pmet_HMR_2965_REV [endoplasmic reticulum] → AMP [endoplasmic reticulum] + nonadecanoyl-CoA [endoplasmic reticulum] + PPi [endoplasmic reticulum] | several | - | ACSBG1 | -
HMR_2965_REVNo3: (reversible) (No3) | 0.0095785 prot_O95573 [extracellular] + pmet_HMR_2965_REV [endoplasmic reticulum] → AMP [endoplasmic reticulum] + nonadecanoyl-CoA [endoplasmic reticulum] + PPi [endoplasmic reticulum] | several | - | ACSL3 | -
HMR_2965_REVNo4: (reversible) (No4) | 0.0095785 prot_Q5FVE4 [extracellular] + pmet_HMR_2965_REV [endoplasmic reticulum] → AMP [endoplasmic reticulum] + nonadecanoyl-CoA [endoplasmic reticulum] + PPi [endoplasmic reticulum] | several | - | ACSBG2 | -
HMR_2965_REVNo5: (reversible) (No5) | 0.0095785 prot_O14975 [extracellular] + pmet_HMR_2965_REV [endoplasmic reticulum] → AMP [endoplasmic reticulum] + nonadecanoyl-CoA [endoplasmic reticulum] + PPi [endoplasmic reticulum] | several | - | SLC27A2 | -
HMR_2965_REVNo6: (reversible) (No6) | 0.0095785 prot_P33121 [extracellular] + pmet_HMR_2965_REV [endoplasmic reticulum] → AMP [endoplasmic reticulum] + nonadecanoyl-CoA [endoplasmic reticulum] + PPi [endoplasmic reticulum] | several | - | ACSL1 | -
HMR_2965_REVNo7: (reversible) (No7) | 0.0095785 prot_Q9UKU0 [extracellular] + pmet_HMR_2965_REV [endoplasmic reticulum] → AMP [endoplasmic reticulum] + nonadecanoyl-CoA [endoplasmic reticulum] + PPi [endoplasmic reticulum] | several | - | ACSL6 | -
HMR_2965_REVNo8: (reversible) (No8) | 0.0095785 prot_Q9ULC5 [extracellular] + pmet_HMR_2965_REV [endoplasmic reticulum] → AMP [endoplasmic reticulum] + nonadecanoyl-CoA [endoplasmic reticulum] + PPi [endoplasmic reticulum] | several | - | ACSL5 | -
HMR_2965_REVNo9: (reversible) (No9) | 0.0095785 prot_A0A087WXM9 [extracellular] + pmet_HMR_2965_REV [endoplasmic reticulum] → AMP [endoplasmic reticulum] + nonadecanoyl-CoA [endoplasmic reticulum] + PPi [endoplasmic reticulum] | several | - | MEIKIN | -
HMR_2965No2: (No2) | 0.00023148 prot_Q96GR2 [extracellular] + pmet_HMR_2965 [endoplasmic reticulum] → ATP [endoplasmic reticulum] + CoA [endoplasmic reticulum] + nonadecylic acid [endoplasmic reticulum] | several | - | ACSBG1 | -
HMR_2965No3: (No3) | 0.00023148 prot_O95573 [extracellular] + pmet_HMR_2965 [endoplasmic reticulum] → ATP [endoplasmic reticulum] + CoA [endoplasmic reticulum] + nonadecylic acid [endoplasmic reticulum] | several | - | ACSL3 | -
HMR_2965No4: (No4) | 0.00023148 prot_Q5FVE4 [extracellular] + pmet_HMR_2965 [endoplasmic reticulum] → ATP [endoplasmic reticulum] + CoA [endoplasmic reticulum] + nonadecylic acid [endoplasmic reticulum] | several | - | ACSBG2 | -
HMR_2965No5: (No5) | 0.00023148 prot_O14975 [extracellular] + pmet_HMR_2965 [endoplasmic reticulum] → ATP [endoplasmic reticulum] + CoA [endoplasmic reticulum] + nonadecylic acid [endoplasmic reticulum] | several | - | SLC27A2 | -
HMR_2965No6: (No6) | 0.00023148 prot_P33121 [extracellular] + pmet_HMR_2965 [endoplasmic reticulum] → ATP [endoplasmic reticulum] + CoA [endoplasmic reticulum] + nonadecylic acid [endoplasmic reticulum] | several | - | ACSL1 | -
HMR_2965No7: (No7) | 0.00023148 prot_Q9UKU0 [extracellular] + pmet_HMR_2965 [endoplasmic reticulum] → ATP [endoplasmic reticulum] + CoA [endoplasmic reticulum] + nonadecylic acid [endoplasmic reticulum] | several | - | ACSL6 | -
HMR_2965No8: (No8) | 0.00023148 prot_Q9ULC5 [extracellular] + pmet_HMR_2965 [endoplasmic reticulum] → ATP [endoplasmic reticulum] + CoA [endoplasmic reticulum] + nonadecylic acid [endoplasmic reticulum] | several | - | ACSL5 | -
HMR_2965No9: (No9) | 0.00023148 prot_A0A087WXM9 [extracellular] + pmet_HMR_2965 [endoplasmic reticulum] → ATP [endoplasmic reticulum] + CoA [endoplasmic reticulum] + nonadecylic acid [endoplasmic reticulum] | several | - | MEIKIN | -
arm_HMR_2966: (arm) | AMP + eicosanoyl-CoA + PPi → pmet_HMR_2966 | endoplasmic reticulum | - | ACSL4 or ACSBG1 or ACSL3 or ACSBG2 or SLC27A2 or ACSL1 or ACSL6 or ACSL5 or MEIKIN | -
HMR_2966No1: (No1) | 0.00023148 prot_O60488 [extracellular] + pmet_HMR_2966 [endoplasmic reticulum] → ATP [endoplasmic reticulum] + CoA [endoplasmic reticulum] + eicosanoate [endoplasmic reticulum] | several | - | ACSL4 | -
arm_HMR_2966_REV: (reversible) (arm) | ATP + CoA + eicosanoate → pmet_HMR_2966_REV | endoplasmic reticulum | - | ACSL4 or ACSBG1 or ACSL3 or ACSBG2 or SLC27A2 or ACSL1 or ACSL6 or ACSL5 or MEIKIN | -
HMR_2966_REVNo1: (reversible) (No1) | 0.0095785 prot_O60488 [extracellular] + pmet_HMR_2966_REV [endoplasmic reticulum] → AMP [endoplasmic reticulum] + eicosanoyl-CoA [endoplasmic reticulum] + PPi [endoplasmic reticulum] | several | - | ACSL4 | -
HMR_2966_REVNo2: (reversible) (No2) | 0.0095785 prot_Q96GR2 [extracellular] + pmet_HMR_2966_REV [endoplasmic reticulum] → AMP [endoplasmic reticulum] + eicosanoyl-CoA [endoplasmic reticulum] + PPi [endoplasmic reticulum] | several | - | ACSBG1 | -
HMR_2966_REVNo3: (reversible) (No3) | 0.0095785 prot_O95573 [extracellular] + pmet_HMR_2966_REV [endoplasmic reticulum] → AMP [endoplasmic reticulum] + eicosanoyl-CoA [endoplasmic reticulum] + PPi [endoplasmic reticulum] | several | - | ACSL3 | -
HMR_2966_REVNo4: (reversible) (No4) | 0.0095785 prot_Q5FVE4 [extracellular] + pmet_HMR_2966_REV [endoplasmic reticulum] → AMP [endoplasmic reticulum] + eicosanoyl-CoA [endoplasmic reticulum] + PPi [endoplasmic reticulum] | several | - | ACSBG2 | -
HMR_2966_REVNo5: (reversible) (No5) | 0.0095785 prot_O14975 [extracellular] + pmet_HMR_2966_REV [endoplasmic reticulum] → AMP [endoplasmic reticulum] + eicosanoyl-CoA [endoplasmic reticulum] + PPi [endoplasmic reticulum] | several | - | SLC27A2 | -
HMR_2966_REVNo6: (reversible) (No6) | 0.0095785 prot_P33121 [extracellular] + pmet_HMR_2966_REV [endoplasmic reticulum] → AMP [endoplasmic reticulum] + eicosanoyl-CoA [endoplasmic reticulum] + PPi [endoplasmic reticulum] | several | - | ACSL1 | -
HMR_2966_REVNo7: (reversible) (No7) | 0.0095785 prot_Q9UKU0 [extracellular] + pmet_HMR_2966_REV [endoplasmic reticulum] → AMP [endoplasmic reticulum] + eicosanoyl-CoA [endoplasmic reticulum] + PPi [endoplasmic reticulum] | several | - | ACSL6 | -
HMR_2966_REVNo8: (reversible) (No8) | 0.0095785 prot_Q9ULC5 [extracellular] + pmet_HMR_2966_REV [endoplasmic reticulum] → AMP [endoplasmic reticulum] + eicosanoyl-CoA [endoplasmic reticulum] + PPi [endoplasmic reticulum] | several | - | ACSL5 | -
HMR_2966_REVNo9: (reversible) (No9) | 0.0095785 prot_A0A087WXM9 [extracellular] + pmet_HMR_2966_REV [endoplasmic reticulum] → AMP [endoplasmic reticulum] + eicosanoyl-CoA [endoplasmic reticulum] + PPi [endoplasmic reticulum] | several | - | MEIKIN | -
HMR_2966No2: (No2) | 0.00023148 prot_Q96GR2 [extracellular] + pmet_HMR_2966 [endoplasmic reticulum] → ATP [endoplasmic reticulum] + CoA [endoplasmic reticulum] + eicosanoate [endoplasmic reticulum] | several | - | ACSBG1 | -
HMR_2966No3: (No3) | 0.00023148 prot_O95573 [extracellular] + pmet_HMR_2966 [endoplasmic reticulum] → ATP [endoplasmic reticulum] + CoA [endoplasmic reticulum] + eicosanoate [endoplasmic reticulum] | several | - | ACSL3 | -
HMR_2966No4: (No4) | 0.00023148 prot_Q5FVE4 [extracellular] + pmet_HMR_2966 [endoplasmic reticulum] → ATP [endoplasmic reticulum] + CoA [endoplasmic reticulum] + eicosanoate [endoplasmic reticulum] | several | - | ACSBG2 | -
HMR_2966No5: (No5) | 0.00023148 prot_O14975 [extracellular] + pmet_HMR_2966 [endoplasmic reticulum] → ATP [endoplasmic reticulum] + CoA [endoplasmic reticulum] + eicosanoate [endoplasmic reticulum] | several | - | SLC27A2 | -
HMR_2966No6: (No6) | 0.00023148 prot_P33121 [extracellular] + pmet_HMR_2966 [endoplasmic reticulum] → ATP [endoplasmic reticulum] + CoA [endoplasmic reticulum] + eicosanoate [endoplasmic reticulum] | several | - | ACSL1 | -
HMR_2966No7: (No7) | 0.00023148 prot_Q9UKU0 [extracellular] + pmet_HMR_2966 [endoplasmic reticulum] → ATP [endoplasmic reticulum] + CoA [endoplasmic reticulum] + eicosanoate [endoplasmic reticulum] | several | - | ACSL6 | -
HMR_2966No8: (No8) | 0.00023148 prot_Q9ULC5 [extracellular] + pmet_HMR_2966 [endoplasmic reticulum] → ATP [endoplasmic reticulum] + CoA [endoplasmic reticulum] + eicosanoate [endoplasmic reticulum] | several | - | ACSL5 | -
HMR_2966No9: (No9) | 0.00023148 prot_A0A087WXM9 [extracellular] + pmet_HMR_2966 [endoplasmic reticulum] → ATP [endoplasmic reticulum] + CoA [endoplasmic reticulum] + eicosanoate [endoplasmic reticulum] | several | - | MEIKIN | -
arm_HMR_2967: (arm) | (11Z)-eicosenoyl-CoA + AMP + PPi → pmet_HMR_2967 | endoplasmic reticulum | - | ACSL4 or ACSBG1 or ACSL3 or ACSBG2 or SLC27A2 or ACSL1 or ACSL6 or ACSL5 or MEIKIN | -
HMR_2967No1: (No1) | 0.00023148 prot_O60488 [extracellular] + pmet_HMR_2967 [endoplasmic reticulum] → ATP [endoplasmic reticulum] + cis-gondoic acid [endoplasmic reticulum] + CoA [endoplasmic reticulum] | several | - | ACSL4 | -
arm_HMR_2967_REV: (reversible) (arm) | ATP + cis-gondoic acid + CoA → pmet_HMR_2967_REV | endoplasmic reticulum | - | ACSL4 or ACSBG1 or ACSL3 or ACSBG2 or SLC27A2 or ACSL1 or ACSL6 or ACSL5 or MEIKIN | -
HMR_2967_REVNo1: (reversible) (No1) | 0.0095785 prot_O60488 [extracellular] + pmet_HMR_2967_REV [endoplasmic reticulum] → (11Z)-eicosenoyl-CoA [endoplasmic reticulum] + AMP [endoplasmic reticulum] + PPi [endoplasmic reticulum] | several | - | ACSL4 | -
HMR_2967_REVNo2: (reversible) (No2) | 0.0095785 prot_Q96GR2 [extracellular] + pmet_HMR_2967_REV [endoplasmic reticulum] → (11Z)-eicosenoyl-CoA [endoplasmic reticulum] + AMP [endoplasmic reticulum] + PPi [endoplasmic reticulum] | several | - | ACSBG1 | -
HMR_2967_REVNo3: (reversible) (No3) | 0.0095785 prot_O95573 [extracellular] + pmet_HMR_2967_REV [endoplasmic reticulum] → (11Z)-eicosenoyl-CoA [endoplasmic reticulum] + AMP [endoplasmic reticulum] + PPi [endoplasmic reticulum] | several | - | ACSL3 | -
HMR_2967_REVNo4: (reversible) (No4) | 0.0095785 prot_Q5FVE4 [extracellular] + pmet_HMR_2967_REV [endoplasmic reticulum] → (11Z)-eicosenoyl-CoA [endoplasmic reticulum] + AMP [endoplasmic reticulum] + PPi [endoplasmic reticulum] | several | - | ACSBG2 | -
HMR_2967_REVNo5: (reversible) (No5) | 0.0095785 prot_O14975 [extracellular] + pmet_HMR_2967_REV [endoplasmic reticulum] → (11Z)-eicosenoyl-CoA [endoplasmic reticulum] + AMP [endoplasmic reticulum] + PPi [endoplasmic reticulum] | several | - | SLC27A2 | -
HMR_2967_REVNo6: (reversible) (No6) | 0.0095785 prot_P33121 [extracellular] + pmet_HMR_2967_REV [endoplasmic reticulum] → (11Z)-eicosenoyl-CoA [endoplasmic reticulum] + AMP [endoplasmic reticulum] + PPi [endoplasmic reticulum] | several | - | ACSL1 | -
HMR_2967_REVNo7: (reversible) (No7) | 0.0095785 prot_Q9UKU0 [extracellular] + pmet_HMR_2967_REV [endoplasmic reticulum] → (11Z)-eicosenoyl-CoA [endoplasmic reticulum] + AMP [endoplasmic reticulum] + PPi [endoplasmic reticulum] | several | - | ACSL6 | -
HMR_2967_REVNo8: (reversible) (No8) | 0.0095785 prot_Q9ULC5 [extracellular] + pmet_HMR_2967_REV [endoplasmic reticulum] → (11Z)-eicosenoyl-CoA [endoplasmic reticulum] + AMP [endoplasmic reticulum] + PPi [endoplasmic reticulum] | several | - | ACSL5 | -
HMR_2967_REVNo9: (reversible) (No9) | 0.0095785 prot_A0A087WXM9 [extracellular] + pmet_HMR_2967_REV [endoplasmic reticulum] → (11Z)-eicosenoyl-CoA [endoplasmic reticulum] + AMP [endoplasmic reticulum] + PPi [endoplasmic reticulum] | several | - | MEIKIN | -
HMR_2967No2: (No2) | 0.00023148 prot_Q96GR2 [extracellular] + pmet_HMR_2967 [endoplasmic reticulum] → ATP [endoplasmic reticulum] + cis-gondoic acid [endoplasmic reticulum] + CoA [endoplasmic reticulum] | several | - | ACSBG1 | -
HMR_2967No3: (No3) | 0.00023148 prot_O95573 [extracellular] + pmet_HMR_2967 [endoplasmic reticulum] → ATP [endoplasmic reticulum] + cis-gondoic acid [endoplasmic reticulum] + CoA [endoplasmic reticulum] | several | - | ACSL3 | -
HMR_2967No4: (No4) | 0.00023148 prot_Q5FVE4 [extracellular] + pmet_HMR_2967 [endoplasmic reticulum] → ATP [endoplasmic reticulum] + cis-gondoic acid [endoplasmic reticulum] + CoA [endoplasmic reticulum] | several | - | ACSBG2 | -
HMR_2967No5: (No5) | 0.00023148 prot_O14975 [extracellular] + pmet_HMR_2967 [endoplasmic reticulum] → ATP [endoplasmic reticulum] + cis-gondoic acid [endoplasmic reticulum] + CoA [endoplasmic reticulum] | several | - | SLC27A2 | -
HMR_2967No6: (No6) | 0.00023148 prot_P33121 [extracellular] + pmet_HMR_2967 [endoplasmic reticulum] → ATP [endoplasmic reticulum] + cis-gondoic acid [endoplasmic reticulum] + CoA [endoplasmic reticulum] | several | - | ACSL1 | -
HMR_2967No7: (No7) | 0.00023148 prot_Q9UKU0 [extracellular] + pmet_HMR_2967 [endoplasmic reticulum] → ATP [endoplasmic reticulum] + cis-gondoic acid [endoplasmic reticulum] + CoA [endoplasmic reticulum] | several | - | ACSL6 | -
HMR_2967No8: (No8) | 0.00023148 prot_Q9ULC5 [extracellular] + pmet_HMR_2967 [endoplasmic reticulum] → ATP [endoplasmic reticulum] + cis-gondoic acid [endoplasmic reticulum] + CoA [endoplasmic reticulum] | several | - | ACSL5 | -
HMR_2967No9: (No9) | 0.00023148 prot_A0A087WXM9 [extracellular] + pmet_HMR_2967 [endoplasmic reticulum] → ATP [endoplasmic reticulum] + cis-gondoic acid [endoplasmic reticulum] + CoA [endoplasmic reticulum] | several | - | MEIKIN | -
arm_HMR_2968: (arm) | (13Z)-eicosenoic acid + ATP + CoA → pmet_HMR_2968 | endoplasmic reticulum | - | ACSL4 or ACSBG1 or ACSL3 or ACSBG2 or SLC27A2 or ACSL1 or ACSL6 or ACSL5 or MEIKIN | -
HMR_2968No1: (No1) | 0.0095785 prot_O60488 [extracellular] + pmet_HMR_2968 [endoplasmic reticulum] → (13Z)-eicosenoyl-CoA [endoplasmic reticulum] + AMP [endoplasmic reticulum] + PPi [endoplasmic reticulum] | several | - | ACSL4 | -
arm_HMR_2968_REV: (reversible) (arm) | (13Z)-eicosenoyl-CoA + AMP + PPi → pmet_HMR_2968_REV | endoplasmic reticulum | - | ACSL4 or ACSBG1 or ACSL3 or ACSBG2 or SLC27A2 or ACSL1 or ACSL6 or ACSL5 or MEIKIN | -
HMR_2968_REVNo1: (reversible) (No1) | 0.00023148 prot_O60488 [extracellular] + pmet_HMR_2968_REV [endoplasmic reticulum] → (13Z)-eicosenoic acid [endoplasmic reticulum] + ATP [endoplasmic reticulum] + CoA [endoplasmic reticulum] | several | - | ACSL4 | -
HMR_2968_REVNo2: (reversible) (No2) | 0.00023148 prot_Q96GR2 [extracellular] + pmet_HMR_2968_REV [endoplasmic reticulum] → (13Z)-eicosenoic acid [endoplasmic reticulum] + ATP [endoplasmic reticulum] + CoA [endoplasmic reticulum] | several | - | ACSBG1 | -
HMR_2968_REVNo3: (reversible) (No3) | 0.00023148 prot_O95573 [extracellular] + pmet_HMR_2968_REV [endoplasmic reticulum] → (13Z)-eicosenoic acid [endoplasmic reticulum] + ATP [endoplasmic reticulum] + CoA [endoplasmic reticulum] | several | - | ACSL3 | -
HMR_2968_REVNo4: (reversible) (No4) | 0.00023148 prot_Q5FVE4 [extracellular] + pmet_HMR_2968_REV [endoplasmic reticulum] → (13Z)-eicosenoic acid [endoplasmic reticulum] + ATP [endoplasmic reticulum] + CoA [endoplasmic reticulum] | several | - | ACSBG2 | -
HMR_2968_REVNo5: (reversible) (No5) | 0.00023148 prot_O14975 [extracellular] + pmet_HMR_2968_REV [endoplasmic reticulum] → (13Z)-eicosenoic acid [endoplasmic reticulum] + ATP [endoplasmic reticulum] + CoA [endoplasmic reticulum] | several | - | SLC27A2 | -
HMR_2968_REVNo6: (reversible) (No6) | 0.00023148 prot_P33121 [extracellular] + pmet_HMR_2968_REV [endoplasmic reticulum] → (13Z)-eicosenoic acid [endoplasmic reticulum] + ATP [endoplasmic reticulum] + CoA [endoplasmic reticulum] | several | - | ACSL1 | -
HMR_2968_REVNo7: (reversible) (No7) | 0.00023148 prot_Q9UKU0 [extracellular] + pmet_HMR_2968_REV [endoplasmic reticulum] → (13Z)-eicosenoic acid [endoplasmic reticulum] + ATP [endoplasmic reticulum] + CoA [endoplasmic reticulum] | several | - | ACSL6 | -
HMR_2968_REVNo8: (reversible) (No8) | 0.00023148 prot_Q9ULC5 [extracellular] + pmet_HMR_2968_REV [endoplasmic reticulum] → (13Z)-eicosenoic acid [endoplasmic reticulum] + ATP [endoplasmic reticulum] + CoA [endoplasmic reticulum] | several | - | ACSL5 | -
HMR_2968_REVNo9: (reversible) (No9) | 0.00023148 prot_A0A087WXM9 [extracellular] + pmet_HMR_2968_REV [endoplasmic reticulum] → (13Z)-eicosenoic acid [endoplasmic reticulum] + ATP [endoplasmic reticulum] + CoA [endoplasmic reticulum] | several | - | MEIKIN | -
HMR_2968No2: (No2) | 0.0095785 prot_Q96GR2 [extracellular] + pmet_HMR_2968 [endoplasmic reticulum] → (13Z)-eicosenoyl-CoA [endoplasmic reticulum] + AMP [endoplasmic reticulum] + PPi [endoplasmic reticulum] | several | - | ACSBG1 | -
HMR_2968No3: (No3) | 0.0095785 prot_O95573 [extracellular] + pmet_HMR_2968 [endoplasmic reticulum] → (13Z)-eicosenoyl-CoA [endoplasmic reticulum] + AMP [endoplasmic reticulum] + PPi [endoplasmic reticulum] | several | - | ACSL3 | -
HMR_2968No4: (No4) | 0.0095785 prot_Q5FVE4 [extracellular] + pmet_HMR_2968 [endoplasmic reticulum] → (13Z)-eicosenoyl-CoA [endoplasmic reticulum] + AMP [endoplasmic reticulum] + PPi [endoplasmic reticulum] | several | - | ACSBG2 | -
HMR_2968No5: (No5) | 0.0095785 prot_O14975 [extracellular] + pmet_HMR_2968 [endoplasmic reticulum] → (13Z)-eicosenoyl-CoA [endoplasmic reticulum] + AMP [endoplasmic reticulum] + PPi [endoplasmic reticulum] | several | - | SLC27A2 | -
HMR_2968No6: (No6) | 0.0095785 prot_P33121 [extracellular] + pmet_HMR_2968 [endoplasmic reticulum] → (13Z)-eicosenoyl-CoA [endoplasmic reticulum] + AMP [endoplasmic reticulum] + PPi [endoplasmic reticulum] | several | - | ACSL1 | -
HMR_2968No7: (No7) | 0.0095785 prot_Q9UKU0 [extracellular] + pmet_HMR_2968 [endoplasmic reticulum] → (13Z)-eicosenoyl-CoA [endoplasmic reticulum] + AMP [endoplasmic reticulum] + PPi [endoplasmic reticulum] | several | - | ACSL6 | -
HMR_2968No8: (No8) | 0.0095785 prot_Q9ULC5 [extracellular] + pmet_HMR_2968 [endoplasmic reticulum] → (13Z)-eicosenoyl-CoA [endoplasmic reticulum] + AMP [endoplasmic reticulum] + PPi [endoplasmic reticulum] | several | - | ACSL5 | -
HMR_2968No9: (No9) | 0.0095785 prot_A0A087WXM9 [extracellular] + pmet_HMR_2968 [endoplasmic reticulum] → (13Z)-eicosenoyl-CoA [endoplasmic reticulum] + AMP [endoplasmic reticulum] + PPi [endoplasmic reticulum] | several | - | MEIKIN | -
arm_HMR_2969: (arm) | 9-eicosenoic acid + ATP + CoA → pmet_HMR_2969 | endoplasmic reticulum | - | ACSL4 or ACSBG1 or ACSL3 or ACSBG2 or SLC27A2 or ACSL1 or ACSL6 or ACSL5 or MEIKIN | -
HMR_2969No1: (No1) | 0.0095785 prot_O60488 [extracellular] + pmet_HMR_2969 [endoplasmic reticulum] → 9-eicosenoyl-CoA [endoplasmic reticulum] + AMP [endoplasmic reticulum] + PPi [endoplasmic reticulum] | several | - | ACSL4 | -
arm_HMR_2969_REV: (reversible) (arm) | 9-eicosenoyl-CoA + AMP + PPi → pmet_HMR_2969_REV | endoplasmic reticulum | - | ACSL4 or ACSBG1 or ACSL3 or ACSBG2 or SLC27A2 or ACSL1 or ACSL6 or ACSL5 or MEIKIN | -
HMR_2969_REVNo1: (reversible) (No1) | 0.00023148 prot_O60488 [extracellular] + pmet_HMR_2969_REV [endoplasmic reticulum] → 9-eicosenoic acid [endoplasmic reticulum] + ATP [endoplasmic reticulum] + CoA [endoplasmic reticulum] | several | - | ACSL4 | -
HMR_2969_REVNo2: (reversible) (No2) | 0.00023148 prot_Q96GR2 [extracellular] + pmet_HMR_2969_REV [endoplasmic reticulum] → 9-eicosenoic acid [endoplasmic reticulum] + ATP [endoplasmic reticulum] + CoA [endoplasmic reticulum] | several | - | ACSBG1 | -
HMR_2969_REVNo3: (reversible) (No3) | 0.00023148 prot_O95573 [extracellular] + pmet_HMR_2969_REV [endoplasmic reticulum] → 9-eicosenoic acid [endoplasmic reticulum] + ATP [endoplasmic reticulum] + CoA [endoplasmic reticulum] | several | - | ACSL3 | -
HMR_2969_REVNo4: (reversible) (No4) | 0.00023148 prot_Q5FVE4 [extracellular] + pmet_HMR_2969_REV [endoplasmic reticulum] → 9-eicosenoic acid [endoplasmic reticulum] + ATP [endoplasmic reticulum] + CoA [endoplasmic reticulum] | several | - | ACSBG2 | -
HMR_2969_REVNo5: (reversible) (No5) | 0.00023148 prot_O14975 [extracellular] + pmet_HMR_2969_REV [endoplasmic reticulum] → 9-eicosenoic acid [endoplasmic reticulum] + ATP [endoplasmic reticulum] + CoA [endoplasmic reticulum] | several | - | SLC27A2 | -
HMR_2969_REVNo6: (reversible) (No6) | 0.00023148 prot_P33121 [extracellular] + pmet_HMR_2969_REV [endoplasmic reticulum] → 9-eicosenoic acid [endoplasmic reticulum] + ATP [endoplasmic reticulum] + CoA [endoplasmic reticulum] | several | - | ACSL1 | -
HMR_2969_REVNo7: (reversible) (No7) | 0.00023148 prot_Q9UKU0 [extracellular] + pmet_HMR_2969_REV [endoplasmic reticulum] → 9-eicosenoic acid [endoplasmic reticulum] + ATP [endoplasmic reticulum] + CoA [endoplasmic reticulum] | several | - | ACSL6 | -
HMR_2969_REVNo8: (reversible) (No8) | 0.00023148 prot_Q9ULC5 [extracellular] + pmet_HMR_2969_REV [endoplasmic reticulum] → 9-eicosenoic acid [endoplasmic reticulum] + ATP [endoplasmic reticulum] + CoA [endoplasmic reticulum] | several | - | ACSL5 | -
HMR_2969_REVNo9: (reversible) (No9) | 0.00023148 prot_A0A087WXM9 [extracellular] + pmet_HMR_2969_REV [endoplasmic reticulum] → 9-eicosenoic acid [endoplasmic reticulum] + ATP [endoplasmic reticulum] + CoA [endoplasmic reticulum] | several | - | MEIKIN | -
HMR_2969No2: (No2) | 0.0095785 prot_Q96GR2 [extracellular] + pmet_HMR_2969 [endoplasmic reticulum] → 9-eicosenoyl-CoA [endoplasmic reticulum] + AMP [endoplasmic reticulum] + PPi [endoplasmic reticulum] | several | - | ACSBG1 | -
HMR_2969No3: (No3) | 0.0095785 prot_O95573 [extracellular] + pmet_HMR_2969 [endoplasmic reticulum] → 9-eicosenoyl-CoA [endoplasmic reticulum] + AMP [endoplasmic reticulum] + PPi [endoplasmic reticulum] | several | - | ACSL3 | -
HMR_2969No4: (No4) | 0.0095785 prot_Q5FVE4 [extracellular] + pmet_HMR_2969 [endoplasmic reticulum] → 9-eicosenoyl-CoA [endoplasmic reticulum] + AMP [endoplasmic reticulum] + PPi [endoplasmic reticulum] | several | - | ACSBG2 | -
HMR_2969No5: (No5) | 0.0095785 prot_O14975 [extracellular] + pmet_HMR_2969 [endoplasmic reticulum] → 9-eicosenoyl-CoA [endoplasmic reticulum] + AMP [endoplasmic reticulum] + PPi [endoplasmic reticulum] | several | - | SLC27A2 | -
HMR_2969No6: (No6) | 0.0095785 prot_P33121 [extracellular] + pmet_HMR_2969 [endoplasmic reticulum] → 9-eicosenoyl-CoA [endoplasmic reticulum] + AMP [endoplasmic reticulum] + PPi [endoplasmic reticulum] | several | - | ACSL1 | -
HMR_2969No7: (No7) | 0.0095785 prot_Q9UKU0 [extracellular] + pmet_HMR_2969 [endoplasmic reticulum] → 9-eicosenoyl-CoA [endoplasmic reticulum] + AMP [endoplasmic reticulum] + PPi [endoplasmic reticulum] | several | - | ACSL6 | -
HMR_2969No8: (No8) | 0.0095785 prot_Q9ULC5 [extracellular] + pmet_HMR_2969 [endoplasmic reticulum] → 9-eicosenoyl-CoA [endoplasmic reticulum] + AMP [endoplasmic reticulum] + PPi [endoplasmic reticulum] | several | - | ACSL5 | -
HMR_2969No9: (No9) | 0.0095785 prot_A0A087WXM9 [extracellular] + pmet_HMR_2969 [endoplasmic reticulum] → 9-eicosenoyl-CoA [endoplasmic reticulum] + AMP [endoplasmic reticulum] + PPi [endoplasmic reticulum] | several | - | MEIKIN | -
arm_HMR_2970: (arm) | (8Z,11Z)-eicosadienoyl-CoA + AMP + PPi → pmet_HMR_2970 | endoplasmic reticulum | - | ACSL4 or ACSBG1 or ACSL3 or ACSBG2 or SLC27A2 or ACSL1 or ACSL6 or ACSL5 or MEIKIN | -
HMR_2970No1: (No1) | 0.00023148 prot_O60488 [extracellular] + pmet_HMR_2970 [endoplasmic reticulum] → 8,11-eicosadienoic acid [endoplasmic reticulum] + ATP [endoplasmic reticulum] + CoA [endoplasmic reticulum] | several | - | ACSL4 | -
arm_HMR_2970_REV: (reversible) (arm) | 8,11-eicosadienoic acid + ATP + CoA → pmet_HMR_2970_REV | endoplasmic reticulum | - | ACSL4 or ACSBG1 or ACSL3 or ACSBG2 or SLC27A2 or ACSL1 or ACSL6 or ACSL5 or MEIKIN | -
HMR_2970_REVNo1: (reversible) (No1) | 0.0095785 prot_O60488 [extracellular] + pmet_HMR_2970_REV [endoplasmic reticulum] → (8Z,11Z)-eicosadienoyl-CoA [endoplasmic reticulum] + AMP [endoplasmic reticulum] + PPi [endoplasmic reticulum] | several | - | ACSL4 | -